Glutathione metabolism in an organism or community that the file does not name
Subsystem of 796 (emmaatlls/git_repository_emma), a genome-scale metabolic model of an organism or community that the file does not name. It holds 3 reactions and 3 genes.
The model file names no subsystems; reactions are grouped by the subsystem or pathway that their identifiers have in BiGG, VMH, KEGG or MetaCyc, so a group may be only a fragment of its pathway.

- 2 Reduced glutathione + Hydrogen peroxide -> Oxidized glutathione + 2 H2O in the cytosol. Glutathione peridoxase (EC 1.11.1.9), encoded by CPMLCC_01237. Rhea 16833, 16834; KEGG R00274; MetaNetX MNXR100446.
- Reduced glutathione + H2O -> Cys Gly + L-Glutamate in the cytosol. Glutathione hydralase (periplasmic) (EC 3.4.19.13), encoded by CPMLCC_03960. Rhea 28807, 28808; KEGG R00494; MetaNetX MNXR100136.
- 5-Oxoproline + ATP + 2 H2O -> ADP + L-Glutamate + H+ + Phosphate in the cytosol. 5-Oxoproline amidohydrolase (ATP-hydrolysing) (ir) (EC 3.5.2.9), encoded by CPMLCC_02181. Rhea 10348, 10349; KEGG R00251; MetaNetX MNXR138674.